Chlorocyclohexane and chlorobenzene degradation in Candidatus Borkfalkia ceftriaxoniphila
Subsystem of 2508949.3 (emmamglass/ProbioticsAndWomensHealth), a genome-scale metabolic model of Candidatus Borkfalkia ceftriaxoniphila. It holds 6 reactions and 2 genes.
The model file names no subsystems; reactions are grouped by the subsystem or pathway that their identifiers have in BiGG, VMH, KEGG or MetaCyc, so a group may be only a fragment of its pathway.
Identifiers like llu:AKJ09_01258 are KEGG genes, often of other species, which seem to stand in for this genome's matching genes.

- trans-4-Carboxymethylenebut-2-en-4-olide + H2O <=> Maleylacetate + H+ in the cytosol. 4-carboxymethylenebut-2-en-4-olide lactonohydrolase (EC 3.1.1.45), encoded by llu:AKJ09_01258.
- 4-Carboxymethylenebut-2-en-4-olide + H2O <=> H+ + Maleylacetate in the cytosol. 4-Carboxymethylenebut-2-en-4-olide lactonohydrolase (EC 3.1.1.45), encoded by llu:AKJ09_01258.
- 2,5-Dichloro-carboxymethylenebut-2-en-4-olide + H2O => 2,5-Dichloro-4-oxohex-2-enedioate + H+ in the cytosol. 4-carboxymethylenebut-2-en-4-olide lactonohydrolase (EC 3.1.1.45), encoded by llu:AKJ09_01258.
- 2,3,5-Trichlorodienelactone + H2O => 2,3,5-Trichloromaleylacetate + H+ in the cytosol. 2,3,5-trichlorodienelactone lactonohydrolase (EC 3.1.1.45), encoded by llu:AKJ09_01258.
- Protoanemonin + H2O <=> cis-Acetylacrylate + H+ in the cytosol. Protoanemonin lactonohydrolase (EC 3.1.1.45), encoded by llu:AKJ09_01258.
- H2O + Chloroacetic acid <=> Cl- + H+ + Glycolate in the cytosol. Chloroacetic acid halidohydrolase (EC 3.8.1.2, 3.8.1.3), encoded by bprs:CK3_00280.